Mismatch repair - Erysipelothrix rhusiopathiae SY1027
KEGG pathway ers03430
Organism: Erysipelothrix rhusiopathiae SY1027 (Prokaryotes > Bacteria > other Bacillota > Erysipelothrix)
Genes are placed on KEGG's reference pathway by orthology. The organism may not use every step.
Only part of this genome's gene assignments is listed here.
Class: Genetic Information Processing > Replication and repair

DNA mismatch repair (MMR) is a highly conserved biological pathway that plays a key role in maintaining genomic stability. MMR corrects DNA mismatches generated during DNA replication, thereby preventing mutations from becoming permanent in dividing cells. MMR also suppresses homologous recombination and was recently shown to play a role in DNA damage signaling. Defects in MMR are associated with genome-wide instability, predisposition to certain types of cancer including HNPCC, resistance to certain chemotherapeutic agents, and abnormalities in meiosis and sterility in mammalian systems. The Escherichia coli MMR pathway has been extensively studied and is well characterized. In E. coli, the mismatch-activated MutS-MutL-ATP complex licenses MutH to incise the nearest unmethylated GATC sequence. UvrD and an exonuclease generate a gap. This gap is filled by pol III and DNA ligase. The GATC sites are then methylated by Dam. Several human MMR proteins have been identified based on their homology to E. coli MMR proteins. These include human homologs of MutS and MutL. Although E. coli MutS and MutL proteins are homodimers, human MutS and MutL homologs are heterodimers. The role of hemimethylated dGATC sites as a signal for strand discrimination is not conserved from E. coli to human. Human MMR is presumed to be nick-directed in vivo, and is thought to discriminate daughter and template strands using a strand-specific nick.

## Genes
ligA (K210_08895): DNA ligase (NAD+) [K01972; EC 6.5.1.2]
dnaE (K210_02490): DNA polymerase III subunit alpha [K02337; EC 2.7.7.7]
polC (K210_06325): DNA polymerase III subunit epsilon [K02342; EC 2.7.7.7]
K210_07135: DNA polymerase III subunits gamma and tau [K02343; EC 2.7.7.7]
mutL (K210_07175): DNA mismatch repair protein MutL [K03572]
xseA (K210_02305): exodeoxyribonuclease VII large subunit [K03601; EC 3.1.11.6]
K210_02300: exodeoxyribonuclease VII small subunit [K03602; EC 3.1.11.6]
polC (K210_02395): DNA polymerase III subunit alpha, Gram-positive type [K03763; EC 2.7.7.7]
